Pyruvate metabolism in Enterococcus faecalis SF1592
Subsystem of AGORA2 Enterococcus faecalis SF1592, a genome-scale metabolic model of Enterococcus faecalis SF1592, version 2.01. It holds 17 reactions and 23 genes.

- Acetaldehyde + CoA + NAD+ <-> Acetyl-CoA + H+ + NADH in the cytosol. acetaldehyde dehydrogenase (acetylating) (EC 1.2.1.10), encoded by UCY_RS08795 or UCY_RS12390.
- Acetyl-CoA + Carboxybiotin-carboxyl-carrier protein -> Holocarboxylase (biotin covalent bound to Lys residue of apoC) + Malonyl-CoA in the cytosol. Acetyl-CoA:carbon-dioxide ligase (ADP-forming) (EC 6.4.1.2), encoded by UCY_RS17625 and UCY_RS17630.
- Acetyl-CoA + CO2 + Reduced ferredoxin <-> CoA + Oxidized ferredoxin + H+ + Pyruvate in the cytosol. Pyruvate-flavodoxin oxidoreductase (EC 1.2.7.-) (EC 1.2.7.1), encoded by UCY_RS14665 or UCY_RS16160.
- CoA + Pyruvate -> Acetyl-CoA + Formate in the cytosol. pyruvate formate lyase (EC 2.3.1.54), encoded by UCY_RS12335 or UCY_RS12330.
- Acetyl-CoA + phosphate <-> Acetyl phosphate + CoA in the cytosol. phosphotransacetylase (EC 2.3.1.8), encoded by UCY_RS09040.
- Acetate + ATP <-> Acetyl phosphate + ADP in the cytosol. acetate kinase (EC 2.7.2.1), encoded by UCY_RS14105.
- D-Glyceraldehyde + H+ + NADH <-> Glycerol + NAD+ in the cytosol. alcohol dehydrogenase (glycerol) (EC 1.1.1.1), encoded by UCY_RS12435 or UCY_RS08795 or UCY_RS13370.
- butanol + NAD+ <-> Butanal + H+ + NADH in the cytosol. alcohol dehydrogenase (butanol) (EC 1.1.1.-), encoded by UCY_RS05065 and unknown gene.
- glycerone + Phosphoenolpyruvate -> Dihydroxyacetone phosphate + Pyruvate in the cytosol. Dihydroxyacetone phosphotransferase (EC 2.7.1.121), encoded by UCY_RS11105 or UCY_RS11105 or UCY_RS11115 or UCY_RS11110.
- Dihydroxyacetone phosphate -> methylglyoxal + phosphate in the cytosol. Methylglyoxal Synthase (EC 4.2.3.3), encoded by UCY_RS08990.
- Reduced glutathione + methylglyoxal -> (R)-S-lactoylglutathionate(1-) in the cytosol. Lactoylglutathione Lyase (EC 4.4.1.5), encoded by UCY_RS10030.
- H2O + (R)-S-lactoylglutathionate(1-) -> Reduced glutathione + H+ + D-lactate in the cytosol. Hydroxyacylglutathione Hydrolase (EC 3.1.2.6), encoded by UCY_RS15715.
- H2O + (S)-lactaldehyde + NAD+ -> 2 H+ + L-lactate + NADH in the cytosol. Lactaldehyde Dehydrogenase (EC 1.2.1.22), encoded by UCY_RS05345.
- 2 Ferricytochrome c + L-lactate -> 2 Ferrocytochrome C + 2 H+ + Pyruvate in the cytosol. L-Lactate dehydrogenase, irreversible, encoded by UCY_RS07580 or UCY_RS05350.
- L-lactate + Ubiquinone-8 -> Pyruvate + Ubiquinol-8 in the cytosol. L-Lactate dehydrogenase (ubiquinone) (EC 1.1.2.3), encoded by UCY_RS05350 or UCY_RS07580.
- L-lactate + Menaquinone 8 -> Menaquinol 8 + Pyruvate in the cytosol. L-Lactate dehydrogenase (menaquinone) (EC 1.1.2.3), encoded by UCY_RS05350 or UCY_RS07580.
- L-malate + NADP+ -> CO2 + NADPH + Pyruvate in the cytosol. Malic Enzyme (NADP) (EC 1.1.1.40), encoded by UCY_RS10355.